166486.0 (lanl/friendlyNets): Methane metabolism
Organism: Roseburia intestinalis
4 reactions and 5 genes.
The model file names no subsystems; reactions are grouped by the subsystem or pathway that their identifiers have in BiGG, VMH, KEGG or MetaCyc, so a group may be only a fragment of its pathway.

reaction | equation | compartment | EC | gene rule | PMID
S-(hydroxymethyl)glutathione synthase | Formaldehyde + GSH <-> S-(Hydroxymethyl)glutathione | cytosol | 4.4.1.22 | - | -
ATP:D-fructose-6-phosphate 1-phosphotransferase | D-fructose-6-phosphate + ATP -> D-fructose-1,6-bisphosphate + ADP + H+ | cytosol | 2.7.1.11 | UQT30786.1 or UQT31663.1 or UQT31459.1 | -
D-Fructose-1,6-bisphosphate 1-phosphohydrolase | H2O + D-fructose-1,6-bisphosphate -> Phosphate + D-fructose-6-phosphate | cytosol | 3.1.3.11 | UQT29408.1 | -
D-fructose-1,6-bisphosphate D-glyceraldehyde-3-phosphate-lyase (glycerone-phosphate-forming) | D-fructose-1,6-bisphosphate <-> Glycerone-phosphate + Glyceraldehyde3-phosphate | cytosol | 4.1.2.13 | UQT31127.1 | -